# Biosynthesis of secondary metabolites - Gordonia hongkongensis (part 2 of 3)
KEGG pathway ghn01110
Organism: Gordonia hongkongensis (Prokaryotes > Bacteria > Actinomycetota > Gordonia)
Genes are placed on KEGG's reference pathway by orthology. The organism may not use every step.

Pantothenate biosynthesis, valine/L-aspartate => pantothenate (module M00119, partly present)
(3) 2-Dehydropantoate <=> (R)-Pantoate. Reaction R02472. No gene is listed for this step.
(4) New starting compound: L-Aspartate <=> beta-Alanine. L-Aspartate <=> beta-Alanine + CO2 (R00489, EC 4.1.1.11, 4.1.1.15). Catalysed by aspartate 1-decarboxylase: MVF96_19560; glutamate decarboxylase: MVF96_02185.
(5) (R)-Pantoate + beta-Alanine <=> Pantothenate. ATP + (R)-Pantoate + beta-Alanine <=> AMP + Diphosphate + Pantothenate (R02473, EC 6.3.2.1). Catalysed by pantoate--beta-alanine ligase: panC (MVF96_19565).

Phenylalanine biosynthesis, chorismate => phenylpyruvate => phenylalanine (module M00024, partly present)
(1) Chorismate <=> Prephenate (R01715, EC 5.4.99.5). Catalysed by chorismate mutase: MVF96_06665, MVF96_09845.
(2) Prephenate <=> Phenylpyruvate. Prephenate <=> Phenylpyruvate + H2O + CO2 (R01373, EC 4.2.1.51). Catalysed by prephenate dehydratase: pheA (MVF96_01385).
(3) Phenylpyruvate <=> L-Phenylalanine. L-Phenylalanine + 2-Oxoglutarate <=> Phenylpyruvate + L-Glutamate (R00694, EC 2.6.1.9). Catalysed by histidinol-phosphate aminotransferase: hisC, MVF96_11730, MVF96_14660, cobC.

Zeaxanthin biosynthesis, lycopene => beta-carotene => zeaxanthin (module M01045, partly present)
(1) Lycopene <=> gamma-Carotene (R05341, EC 5.5.1.19). Catalysed by lycopene beta-cyclase: MVF96_11715.
(2) gamma-Carotene <=> beta-Carotene (R03824, EC 5.5.1.19). Catalysed by lycopene beta-cyclase: MVF96_11715.
(3) beta-Carotene <=> beta-Cryptoxanthin. Reaction R07558. No gene is listed for this step.
(4) beta-Cryptoxanthin <=> Zeaxanthin. Reaction R07559. No gene is listed for this step.

Further reactions
- Obtusifoliol <=> 4alpha-Methyl-5alpha-ergosta-8,14,24(28)-trien-3beta-ol. Obtusifoliol + 3 [Reduced NADPH---hemoprotein reductase] + 3 Oxygen <=> 4alpha-Methyl-5alpha-ergosta-8,14,24(28)-trien-3beta-ol + Formate + 3 [Oxidized NADPH---hemoprotein reductase] + 4 H2O (R05731, EC 1.14.14.154). Catalysed by sterol 14alpha-demethylase: MVF96_18740.
- Lanosterol <=> 4,4-Dimethyl-5alpha-cholesta-8,14,24-trien-3beta-ol. Lanosterol + 3 [Reduced NADPH---hemoprotein reductase] + 3 Oxygen <=> 4,4-Dimethyl-5alpha-cholesta-8,14,24-trien-3beta-ol + Formate + 3 [Oxidized NADPH---hemoprotein reductase] + 4 H2O (R05640, EC 1.14.14.154). Catalysed by sterol 14alpha-demethylase: MVF96_18740.
- OPC8-CoA <=> trans-2-Enoyl-OPC8-CoA. OPC8-CoA + FAD <=> trans-2-Enoyl-OPC8-CoA + FADH2 (R07888, EC 1.3.3.6). Catalysed by acyl-CoA oxidase: MVF96_04775.
- 3-Oxo-OPC8-CoA <=> OPC6-CoA. OPC6-CoA + Acetyl-CoA <=> CoA + 3-Oxo-OPC8-CoA (R07891, EC 2.3.1.16). Catalysed by acetyl-CoA acyltransferase: MVF96_19390, MVF96_19495, MVF96_02380, MVF96_07370, MVF96_13465.
- OPC6-CoA <=> trans-2-Enoyl-OPC6-CoA. OPC6-CoA + FAD <=> trans-2-Enoyl-OPC6-CoA + FADH2 (R07892, EC 1.3.3.6). Catalysed by acyl-CoA oxidase: MVF96_04775.
- 3-Oxo-OPC6-CoA <=> OPC4-CoA. OPC4-CoA + Acetyl-CoA <=> CoA + 3-Oxo-OPC6-CoA (R07895, EC 2.3.1.16). Catalysed by acetyl-CoA acyltransferase: MVF96_19390, MVF96_19495, MVF96_02380, MVF96_07370, MVF96_13465.
- OPC4-CoA <=> trans-2-Enoyl-OPC4-CoA. OPC4-CoA + FAD <=> trans-2-Enoyl-OPC4-CoA + FADH2 (R07896, EC 1.3.3.6). Catalysed by acyl-CoA oxidase: MVF96_04775.
- 3-Oxo-OPC4-CoA <=> (+)-7-Isojasmonic acid CoA. (+)-7-Isojasmonic acid CoA + Acetyl-CoA <=> CoA + 3-Oxo-OPC4-CoA (R07899, EC 2.3.1.16). Catalysed by acetyl-CoA acyltransferase: MVF96_19390, MVF96_19495, MVF96_02380, MVF96_07370, MVF96_13465.
- Geranylgeranyl diphosphate <=> Prephytoene diphosphate. 2 Geranylgeranyl diphosphate <=> Diphosphate + Prephytoene diphosphate (R02065, EC 2.5.1.32). Catalysed by 15-cis-phytoene synthase: MVF96_22275.
- Prephytoene diphosphate <=> 15-cis-Phytoene. Prephytoene diphosphate <=> Diphosphate + 15-cis-Phytoene (R04218, EC 2.5.1.32). Catalysed by 15-cis-phytoene synthase: MVF96_22275.
- Acetyl-CoA <=> Acetoacetyl-CoA. 2 Acetyl-CoA <=> CoA + Acetoacetyl-CoA (R00238, EC 2.3.1.16, 2.3.1.9). Catalysed by acetyl-CoA C-acetyltransferase: MVF96_07395, MVF96_07920, MVF96_09530, MVF96_16655, MVF96_19360, MVF96_19390, MVF96_19495, MVF96_20390, MVF96_20480, MVF96_21730, MVF96_22105; acetyl-CoA acyltransferase: MVF96_19390, MVF96_19495, MVF96_02380, MVF96_07370, MVF96_13465.
- 2-Phosphoglycolate <=> Glycolate. 2-Phosphoglycolate + H2O <=> Glycolate + Orthophosphate (R01334, EC 3.1.3.18). Catalysed by phosphoglycolate phosphatase: MVF96_15340.
- Glycolate + Oxygen <=> Glyoxylate + Hydrogen peroxide (R00475, EC 1.1.3.15). Catalysed by glycolate dehydrogenase FAD-linked subunit: MVF96_21115.
- Hydrogen peroxide <=> Oxygen. 2 Hydrogen peroxide <=> Oxygen + 2 H2O (R00009, EC 1.11.1.6). Catalysed by catalase: MVF96_22720.
- Glyoxylate + L-Glutamate <=> 2-Oxoglutarate + Glycine. Glycine + 2-Oxoglutarate <=> Glyoxylate + L-Glutamate (R00372, EC 2.6.1.-). Catalysed by 2-aminoadipate transaminase: MVF96_19910.
- Glycine <=> L-Serine. 5,10-Methylenetetrahydrofolate + Glycine + H2O <=> Tetrahydrofolate + L-Serine (R00945, EC 2.1.2.1). Catalysed by glycine hydroxymethyltransferase: MVF96_08110, MVF96_09385.
- Glycine <=> Ammonia. Glycine + Tetrahydrofolate + NAD+ <=> 5,10-Methylenetetrahydrofolate + Ammonia + CO2 + NADH + H+ (R01221, EC 1.4.1.27). Catalysed by glycine cleavage system P protein (glycine dehydrogenase): gcvP (MVF96_13775); dihydrolipoyl dehydrogenase: lpdA (MVF96_03550); glycine cleavage system T protein (aminomethyltransferase): gcvT (MVF96_15200); glycine cleavage system H protein: gcvH (MVF96_13800).
- 2-Methoxy-6-all-trans-polyprenyl-1,4-benzoquinol <=> 5-Methoxy-2-methyl-3-(all-trans-polyprenyl)benzene-1,4-diol. S-Adenosyl-L-methionine + 2-Methoxy-6-all-trans-polyprenyl-1,4-benzoquinol <=> S-Adenosyl-L-homocysteine + 5-Methoxy-2-methyl-3-(all-trans-polyprenyl)benzene-1,4-diol (R09737, EC 2.1.1.201). Catalysed by demethylmenaquinone methyltransferase / 2-methoxy-6-polyprenyl-1,4-benzoquinol methylase: MVF96_05240.
- 3,4-Dihydroxy-L-phenylalanine <=> 4,5-seco-Dopa. 3,4-Dihydroxy-L-phenylalanine + Oxygen <=> 4,5-seco-Dopa (R08836, EC 1.13.11.-). Catalysed by 4,5-DOPA dioxygenase extradiol: ygiD (MVF96_16970).
- D-Fructose 6-phosphate <=> D-Mannose 6-phosphate. D-Mannose 6-phosphate <=> D-Fructose 6-phosphate (R00772, EC 5.3.1.8). Catalysed by mannose-6-phosphate isomerase: manA (MVF96_16410).
- D-Mannose 6-phosphate <=> D-Mannose 1-phosphate (R01818, EC 5.4.2.8). Catalysed by phosphomannomutase: MVF96_12225.
- D-Mannose 1-phosphate <=> GDP-mannose. GTP + D-Mannose 1-phosphate <=> Diphosphate + GDP-mannose (R00885, EC 2.7.7.13). Catalysed by mannose-1-phosphate guanylyltransferase: MVF96_09060.
- Anthraniloyl-CoA <=> 2-Methylquinolin-4-ol. Anthraniloyl-CoA + 2 Malonyl-CoA <=> 2-Methylquinolin-4-ol + 3 CO2 + 3 CoA (R12049, EC 2.3.1.-). Catalysed by acyl carrier protein: MVF96_03070, acpM (MVF96_15490).
- Indoleglycerol phosphate <=> Indole. Indoleglycerol phosphate <=> Indole + D-Glyceraldehyde 3-phosphate (R02340, EC 4.2.1.20). Catalysed by tryptophan synthase alpha chain: trpA; tryptophan synthase beta chain: trpB; tryptophan synthase beta chain: MVF96_23250.
- L-Methionine <=> S-Adenosyl-L-methionine. Orthophosphate + Diphosphate + S-Adenosyl-L-methionine <=> ATP + L-Methionine + H2O (R00177, EC 2.5.1.6). Catalysed by S-adenosylmethionine synthetase: metK (MVF96_11490).
- L-4-Hydroxyphenylglycine + L-Arginine + L-Serine <=> Nocardicin G. 5 ATP + 3 L-4-Hydroxyphenylglycine + L-Arginine + L-Serine + H2O <=> 5 AMP + 5 Diphosphate + Nocardicin G + L-4-Hydroxyphenylglycyl-L-arginine (R10880). Catalysed by MbtH protein: MVF96_18190, MVF96_18265.
- delta-Carotene <=> alpha-Carotene (R06962, EC 5.5.1.19). Catalysed by lycopene beta-cyclase: MVF96_11715.
- Fe-coproporphyrin III <=> Heme. Fe-coproporphyrin III + 2 Hydrogen peroxide <=> Heme + 2 CO2 + 4 H2O (R11522, EC 1.3.98.5). Catalysed by hydrogen peroxide-dependent heme synthase: MVF96_11065.
- L-Arogenate <=> L-Phenylalanine. L-Arogenate <=> L-Phenylalanine + H2O + CO2 (R00691, EC 4.2.1.51). Catalysed by prephenate dehydratase: pheA.
- O-Acetyl-L-serine + Hydrogen sulfide <=> L-Cysteine. O-Acetyl-L-serine + Hydrogen sulfide <=> L-Cysteine + Acetate (R00897, EC 2.5.1.47). Catalysed by cysteine synthase: MVF96_04990.
- L-Histidine => Hercynine. L-Histidine + 3 S-Adenosyl-L-methionine + H+ <=> Hercynine + 3 S-Adenosyl-L-homocysteine (R01169, EC 2.1.1.44). Catalysed by L-histidine Nalpha-methyltransferase: egtD (MVF96_03025).
- Lanosterol <=> 4,4-Dimethyl-5alpha-cholesta-8,14,24-trien-3beta-ol. Lanosterol + 6 Reduced ferredoxin + 6 H+ + 3 Oxygen <=> 4,4-Dimethyl-5alpha-cholesta-8,14,24-trien-3beta-ol + Formate + 6 Oxidized ferredoxin + 4 H2O (R12323, EC 1.14.15.36). Catalysed by sterol 14alpha-demethylase: MVF96_18740.
- Acyl-carrier protein + Malonyl-CoA <=> Malonyl-[acyl-carrier protein]. Malonyl-CoA + Acyl-carrier protein <=> CoA + Malonyl-[acyl-carrier protein] (R01626, EC 2.3.1.39). Catalysed by [acyl-carrier-protein] S-malonyltransferase: MVF96_15485.
- Links Long-chain acyl-[acyl-carrier protein] + Malonyl-[acyl-carrier protein] and Acyl-carrier protein + Long-chain 3-oxoacyl-[acyl-carrier protein]. Long-chain acyl-[acyl-carrier protein] + Malonyl-[acyl-carrier protein] <=> Long-chain 3-oxoacyl-[acyl-carrier protein] + CO2 + Acyl-carrier protein (R13258, EC 2.3.1.293). Catalysed by meromycolic acid 3-oxoacyl-[acyl-carrier protein] synthase I: MVF96_15495.
- Links Very-long-chain acyl-[acyl-carrier protein] + Malonyl-[acyl-carrier protein] and Acyl-carrier protein + Very-long-chain 3-oxoacyl-[acyl-carrier protein]. Very-long-chain acyl-[acyl-carrier protein] + Malonyl-[acyl-carrier protein] <=> Very-long-chain 3-oxoacyl-[acyl-carrier protein] + CO2 + Acyl-carrier protein (R13262, EC 2.3.1.293). Catalysed by meromycolic acid 3-oxoacyl-[acyl-carrier protein] synthase I: MVF96_15495.
- Ultra-long-chain mono-unsaturated acyl-[acyl-carrier protein] + Malonyl-[acyl-carrier protein] <=> Ultra-long-chain mono-unsaturated 3-oxo-fatty acyl-[acyl-carrier protein]. Ultra-long-chain mono-unsaturated acyl-[acyl-carrier protein] + Malonyl-[acyl-carrier protein] <=> Ultra-long-chain mono-unsaturated 3-oxo-fatty acyl-[acyl-carrier protein] + CO2 + Acyl-carrier protein (R13266, EC 2.3.1.293). Catalysed by meromycolic acid 3-oxoacyl-[acyl-carrier protein] synthase I: MVF96_15495.
- Ultra-long-chain mono-unsaturated 3-oxo-fatty acyl-[acyl-carrier protein] <=> Ultra-long-chain mono-unsaturated (3R)-3-hydroxyacyl-[acyl-carrier protein]. Ultra-long-chain mono-unsaturated (3R)-3-hydroxyacyl-[acyl-carrier protein] + NADP+ <=> Ultra-long-chain mono-unsaturated 3-oxo-fatty acyl-[acyl-carrier protein] + NADPH + H+ (R13267, EC 1.1.1.-). Catalysed by meromycolic acid 3-oxoacyl-[acyl-carrier protein] reductase: fabG1 (MVF96_11800).
- Ultra-long-chain mono-unsaturated (3R)-3-hydroxyacyl-[acyl-carrier protein] <=> Ultra-long-chain mono-unsaturated trans-2-enoyl-[acyl-carrier protein]. Ultra-long-chain mono-unsaturated (3R)-3-hydroxyacyl-[acyl-carrier protein] <=> Ultra-long-chain mono-unsaturated trans-2-enoyl-[acyl-carrier protein] + H2O (R13268, EC 4.2.1.-). Catalysed by meromycolic acid (3R)-3-hydroxyacyl-[acyl-carrier protein] dehydratase HadAB: MVF96_05310, MVF96_13925.
- Ultra-long-chain mono-unsaturated trans-2-enoyl-[acyl-carrier protein] <=> Ultra-long-chain mono-unsaturated acyl-[acyl-carrier protein]. Ultra-long-chain mono-unsaturated acyl-[acyl-carrier protein] + NAD+ <=> Ultra-long-chain mono-unsaturated trans-2-enoyl-[acyl-carrier protein] + NADH + H+ (R13269, EC 1.3.1.118). Catalysed by meromycolic acid enoyl-[acyl-carrier protein] reductase: inhA (MVF96_11805).
- Ultra-long-chain di-unsaturated 3-oxo-fatty acyl-[acyl-carrier protein] <=> Ultra-long-chain di-unsaturated (3R)-3-hydroxyacyl-[acyl-carrier protein]. Ultra-long-chain di-unsaturated (3R)-3-hydroxyacyl-[acyl-carrier protein] + NADP+ <=> Ultra-long-chain di-unsaturated 3-oxo-fatty acyl-[acyl-carrier protein] + NADPH + H+ (R13271, EC 1.1.1.-). Catalysed by meromycolic acid 3-oxoacyl-[acyl-carrier protein] reductase: fabG1.
- Ultra-long-chain di-unsaturated trans-2-enoyl-[acyl-carrier protein] <=> Ultra-long-chain di-unsaturated acyl-[acyl-carrier protein]. Ultra-long-chain di-unsaturated acyl-[acyl-carrier protein] + NAD+ <=> Ultra-long-chain di-unsaturated trans-2-enoyl-[acyl-carrier protein] + NADH + H+ (R13273, EC 1.3.1.118). Catalysed by meromycolic acid enoyl-[acyl-carrier protein] reductase: inhA.
- Acetyl-CoA <=> Malonyl-CoA. ATP + Acetyl-CoA + HCO3- <=> ADP + Orthophosphate + Malonyl-CoA (R00742, EC 6.4.1.2). Catalysed by acetyl-CoA carboxylase biotin carboxyl carrier protein: MVF96_17500; acetyl-CoA/propionyl-CoA/long-chain acyl-CoA carboxylase, biotin carboxylase, biotin carboxyl carrier protein: MVF96_08950; acetyl-CoA/propionyl-CoA carboxylase carboxyl transferase subunit: MVF96_15500.
- Acetaldehyde <=> Acetate. Acetaldehyde + NAD+ + H2O <=> Acetate + NADH + H+ (R00710, EC 1.2.1.3). Catalysed by aldehyde dehydrogenase (NAD+): MVF96_04450, MVF96_07810, MVF96_18760, MVF96_20635.
- Acetate <=> Acetyl-CoA. ATP + Acetate + CoA <=> AMP + Diphosphate + Acetyl-CoA (R00235, EC 6.2.1.1). Catalysed by acetyl-CoA synthetase: MVF96_00810, acs (MVF96_02645).
- Propanoyl-CoA + Acetyl-CoA <=> 2-Methylacetoacetyl-CoA. Propanoyl-CoA + Acetyl-CoA <=> CoA + 2-Methylacetoacetyl-CoA (R00927, EC 2.3.1.16). Catalysed by acetyl-CoA acyltransferase: MVF96_19390, MVF96_19495, MVF96_02380, MVF96_07370, MVF96_13465.
- cis-beta-D-Glucosyl-2-hydroxycinnamate <=> cis-2-Hydroxycinnamate. cis-beta-D-Glucosyl-2-hydroxycinnamate + H2O <=> cis-2-Hydroxycinnamate + D-Glucose (R04998, EC 3.2.1.21). Catalysed by beta-glucosidase: MVF96_03405; beta-glucosidase: MVF96_07120.
- Malonyl-CoA <=> Dodecanoyl-[acyl-carrier protein]. Malonyl-CoA + Acetyl-CoA <=> Dodecanoyl-[acyl-carrier protein] (R11671). Catalysed by 3-oxoacyl-[acyl-carrier protein] reductase: fabG (MVF96_07390), fabG (MVF96_07505), MVF96_08825, MVF96_18720, MVF96_19500, MVF96_21735; [acyl-carrier-protein] S-malonyltransferase: MVF96_15485.
- Pyruvate <=> Phosphoenolpyruvate. ATP + Pyruvate <=> ADP + Phosphoenolpyruvate (R00200, EC 2.7.1.40). Catalysed by pyruvate kinase: pyk (MVF96_14575), MVF96_15715.
- Pyruvate <=> Acetyl-CoA. Pyruvate + CoA + NAD+ <=> Acetyl-CoA + CO2 + NADH + H+ (R00209, EC 1.2.1.104). Catalysed by pyruvate dehydrogenase E1 component: aceE (MVF96_15475); dihydrolipoyl dehydrogenase: lpdA; pyruvate dehydrogenase E2 component (dihydrolipoyllysine-residue acetyltransferase): sucB (MVF96_15210).
- Oxaloacetate <=> Phosphoenolpyruvate. GTP + Oxaloacetate <=> GDP + Phosphoenolpyruvate + CO2 (R00431, EC 4.1.1.32). Catalysed by phosphoenolpyruvate carboxykinase (GTP): MVF96_21840.
- Oxaloacetate <=> Phosphoenolpyruvate. ITP + Oxaloacetate <=> IDP + Phosphoenolpyruvate + CO2 (R00726, EC 4.1.1.32). Catalysed by phosphoenolpyruvate carboxykinase (GTP): MVF96_21840.
- Sinapyl alcohol <=> Syringyl lignin (R03919, EC 1.11.1.21). Catalysed by catalase-peroxidase: katG (MVF96_13555), katG (MVF96_20175).
- L-Tyrosine <=> 3-(4-Hydroxyphenyl)pyruvate. L-Tyrosine + 2-Oxoglutarate <=> 3-(4-Hydroxyphenyl)pyruvate + L-Glutamate (R00734, EC 2.6.1.9). Catalysed by histidinol-phosphate aminotransferase: hisC, MVF96_11730, MVF96_14660, cobC.
- Coniferyl alcohol <=> Guaiacyl lignin (R02596, EC 1.11.1.21). Catalysed by catalase-peroxidase: katG.
- 4-Coumaryl alcohol <=> p-Hydroxyphenyl lignin (R04007, EC 1.11.1.21). Catalysed by catalase-peroxidase: katG.
- all-trans-Neurosporene <=> beta-Zeacarotene (R04801, EC 5.5.1.19). Catalysed by lycopene beta-cyclase: MVF96_11715.
- Isopentenyl diphosphate + Geranyl diphosphate <=> 2-cis,6-trans-Farnesyl diphosphate. Geranyl diphosphate + Isopentenyl diphosphate <=> 2-cis,6-trans-Farnesyl diphosphate + Diphosphate (R08528, EC 2.5.1.68). Catalysed by short-chain Z-isoprenyl diphosphate synthase: MVF96_08080.
- Dimethylallyl diphosphate <=> tRNA containing 6-isopentenyladenosine. Dimethylallyl diphosphate + tRNA adenine <=> Diphosphate + tRNA containing 6-isopentenyladenosine (R01122, EC 2.5.1.75). Catalysed by tRNA dimethylallyltransferase: miaA (MVF96_10805).
- Dimethylallyl diphosphate <=> 1-Hydroxy-2-methyl-2-butenyl 4-diphosphate. Dimethylallyl diphosphate + 2 Oxidized ferredoxin + H2O <=> 1-Hydroxy-2-methyl-2-butenyl 4-diphosphate + 2 Reduced ferredoxin + 2 H+ (R08210, EC 1.17.7.4). Catalysed by 4-hydroxy-3-methylbut-2-en-1-yl diphosphate reductase: MVF96_08185.
- Menaquinone <=> Menaquinol. Menaquinone + H+ + NADH <=> Menaquinol + NAD+ (R02964, EC 1.6.5.2). Catalysed by NAD(P)H dehydrogenase (quinone): wrbA (MVF96_00245); NAD(P)H dehydrogenase (quinone): MVF96_15555.
- 2,3-Dihydroxybenzoate <=> Enterochelin. 6 ATP + 3 2,3-Dihydroxybenzoate + 3 L-Serine <=> Enterochelin + 6 AMP + 6 Diphosphate (R07644, EC 6.3.2.14). Catalysed by enterobactin synthetase component D / holo-[acyl-carrier protein] synthase: MVF96_10570.
- Isochorismate <=> Salicylate. Isochorismate <=> Salicylate + Pyruvate (R06602, EC 4.2.99.21). Catalysed by salicylate synthetase: MVF96_03065.
- Phylloquinol <=> Phylloquinone. Phylloquinone + NADH + H+ <=> Phylloquinol + NAD+ (R03816, EC 1.6.5.2). Catalysed by NAD(P)H dehydrogenase (quinone): wrbA; NAD(P)H dehydrogenase (quinone): MVF96_15555.
- Diacetyl <=> (S)-Acetoin. Diacetyl + NADH + H+ <=> (S)-Acetoin + NAD+ (R09078, EC 1.1.1.304). Catalysed by meso-butanediol dehydrogenase / (S,S)-butanediol dehydrogenase / diacetyl reductase: MVF96_22915.
- L-Valine <=> 3-Methyl-2-oxobutanoic acid. L-Valine + Pyruvate <=> 3-Methyl-2-oxobutanoic acid + L-Alanine (R01215, EC 2.6.1.66). Catalysed by alanine-synthesizing transaminase: MVF96_21300.
- 2-Oxoglutarate <=> Succinyl-CoA. 2-Oxoglutarate + CoA + NAD+ <=> Succinyl-CoA + CO2 + NADH + H+ (R08549, EC 1.2.1.105). Catalysed by dihydrolipoyl dehydrogenase: lpdA.
- L-Glutamate <=> 2-Oxoglutarate. 2 L-Glutamate + NADP+ <=> L-Glutamine + 2-Oxoglutarate + NADPH + H+ (R00114, EC 1.4.1.13). Catalysed by glutamate synthase (NADPH) large chain: gltB (MVF96_14585); glutamate synthase (NADPH) small chain: MVF96_01175, MVF96_14580.
- L-Glutamate <=> L-Glutamyl 5-phosphate. ATP + L-Glutamate <=> ADP + L-Glutamyl 5-phosphate (R00239, EC 2.7.2.11). Catalysed by glutamate 5-kinase: proB (MVF96_10120).
- L-Glutamate <=> N-Acetyl-L-glutamate. Acetyl-CoA + L-Glutamate <=> CoA + N-Acetyl-L-glutamate (R00259, EC 2.3.1.1). Catalysed by amino-acid N-acetyltransferase: MVF96_10725; glutamate N-acetyltransferase / amino-acid N-acetyltransferase: argJ (MVF96_14140); N-acetylglutamate synthase: MVF96_03145.
- N-Acetyl-L-glutamate <=> N-Acetyl-L-glutamate 5-phosphate. ATP + N-Acetyl-L-glutamate <=> ADP + N-Acetyl-L-glutamate 5-phosphate (R02649, EC 2.7.2.8). Catalysed by acetylglutamate kinase: argB (MVF96_14135).
- L-Glutamate + L-Aspartate 4-semialdehyde <=> 2-Oxoglutarate + L-2,4-Diaminobutanoate (R06977, EC 2.6.1.76). Catalysed by diaminobutyrate-2-oxoglutarate transaminase: ectB (MVF96_10135).
- Links L-2,4-Diaminobutanoate and 1,3-Diaminopropane. L-2,4-Diaminobutanoate <=> 1,3-Diaminopropane + CO2 (R07650, EC 4.1.1.86). Catalysed by L-2,4-diaminobutyrate decarboxylase: MVF96_03100.
- Uroporphyrinogen I <=> Coproporphyrinogen I. Uroporphyrinogen I <=> Coproporphyrinogen I + 4 CO2 (R04972, EC 4.1.1.37). Catalysed by uroporphyrinogen decarboxylase: hemE.
- Coproporphyrinogen III <=> Coproporphyrin III. Coproporphyrinogen III + 3 Oxygen <=> Coproporphyrin III + 3 Hydrogen peroxide (R04178, EC 1.3.3.15). Catalysed by protoporphyrinogen/coproporphyrinogen III oxidase: hemG.
- Protoporphyrin <=> Magnesium protoporphyrin. ATP + Protoporphyrin + Magnesium cation + H2O <=> ADP + Orthophosphate + Magnesium protoporphyrin + 2 H+ (R03877, EC 6.6.1.1). Catalysed by magnesium chelatase subunit D: MVF96_10455; magnesium chelatase subunit I: MVF96_06860.
- Heme <=> Heme O. Heme + H2O + trans,trans-Farnesyl diphosphate <=> Heme O + Diphosphate (R07411, EC 2.5.1.141). Catalysed by heme o synthase: MVF96_11640.
- Heme O <=> Heme A. Heme O + H2O + 2 Acceptor <=> Heme A + 2 Reduced acceptor (R07412, EC 1.17.99.9). Catalysed by heme a synthase: MVF96_11655.
- Heme <=> Biliverdin. Heme + 6 Reduced ferredoxin + 3 Oxygen + 6 H+ <=> Biliverdin + Fe2+ + CO + 6 Oxidized ferredoxin + 3 H2O (R11579, EC 1.14.15.20). Catalysed by heme oxygenase (biliverdin-producing, ferredoxin): MVF96_15275.
- 3-Phospho-D-glycerate <=> 3-Phospho-D-glyceroyl phosphate. ATP + 3-Phospho-D-glycerate <=> ADP + 3-Phospho-D-glyceroyl phosphate (R01512, EC 2.7.2.3). Catalysed by phosphoglycerate kinase: MVF96_11595.
- 3-Phospho-D-glycerate <=> 3-Phosphonooxypyruvate. 3-Phospho-D-glycerate + NAD+ <=> 3-Phosphonooxypyruvate + NADH + H+ (R01513, EC 1.1.1.95). Catalysed by D-3-phosphoglycerate dehydrogenase / 2-oxoglutarate reductase: serA (MVF96_16085).
- L-Serine <=> Pyruvate. L-Serine <=> Pyruvate + Ammonia (R00220, EC 4.3.1.19). Catalysed by threonine dehydratase: ilvA (MVF96_07960), MVF96_08455, ilvA (MVF96_14805).
- L-Serine <=> O-Phospho-L-serine. O-Phospho-L-serine + H2O <=> L-Serine + Orthophosphate (R00582, EC 3.1.3.3). Catalysed by phosphoserine phosphatase: serB (MVF96_16325); phosphoserine phosphatase: MVF96_22940.
- O-Phospho-L-serine <=> 3-Phosphonooxypyruvate. O-Phospho-L-serine + 2-Oxoglutarate <=> 3-Phosphonooxypyruvate + L-Glutamate (R04173, EC 2.6.1.52). Catalysed by phosphoserine aminotransferase: serC (MVF96_06280).
- L-Serine <=> L-Cysteine. L-Serine + Hydrogen sulfide <=> L-Cysteine + H2O (R00891, EC 4.2.1.22). Catalysed by cystathionine beta-synthase: MVF96_07930.
- L-Serine <=> L-Cystathionine. L-Serine + L-Homocysteine <=> L-Cystathionine + H2O (R01290, EC 4.2.1.22). Catalysed by cystathionine beta-synthase: MVF96_07930.
- L-Cystathionine <=> L-Homocysteine. L-Cystathionine + H2O <=> L-Homocysteine + Ammonia + Pyruvate (R01286, EC 4.4.1.13). Catalysed by cysteine-S-conjugate beta-lyase: MVF96_22390.
- L-Homocysteine <=> L-Methionine. 5-Methyltetrahydrofolate + L-Homocysteine <=> Tetrahydrofolate + L-Methionine (R00946, EC 2.1.1.13). Catalysed by 5-methyltetrahydrofolate--homocysteine methyltransferase: metH (MVF96_11955).
- 2-(2'-Methylthio)ethylmalic acid <=> 3-(2'-Methylthio)ethylmalic acid (R08620, EC 4.2.1.170). Catalysed by 3-isopropylmalate/(R)-2-methylmalate dehydratase large subunit: leuC.
- 2-Oxo-5-methylthiopentanoic acid <=> Homomethionine. 2-Oxo-5-methylthiopentanoic acid + L-Amino acid <=> Homomethionine + 2-Oxo acid (R08622, EC 2.6.1.-). Catalysed by branched-chain amino acid aminotransferase: MVF96_15195.
- D-Glycerate <=> 2-Phospho-D-glycerate. D-Glycerate + ATP <=> 2-Phospho-D-glycerate + ADP (R08572, EC 2.7.1.165). Catalysed by glycerate 2-kinase: MVF96_15175, MVF96_21710.
- 2-Phospho-D-glycerate <=> Phosphoenolpyruvate. 2-Phospho-D-glycerate <=> Phosphoenolpyruvate + H2O (R00658, EC 4.2.1.11). Catalysed by enolase 1/2/3: eno (MVF96_07655).
- 2-Phospho-D-glycerate <=> 3-Phospho-D-glycerate (R01518, EC 5.4.2.11). Catalysed by 2,3-bisphosphoglycerate-dependent phosphoglycerate mutase: MVF96_04620.
- Ammonia <=> L-Glutamine. L-Glutamine + H2O <=> L-Glutamate + Ammonia (R00256, EC 3.5.1.2, 6.3.5.5). Catalysed by glutaminase: glsA (MVF96_05535), glsA (MVF96_09510); carbamoyl-phosphate synthase large subunit: carB; carbamoyl-phosphate synthase small subunit: carA; phosphoribosylformylglycinamidine synthase subunit PurQ / glutaminase: purQ (MVF96_03960).
- L-Proline <=> (S)-1-Pyrroline-5-carboxylate. L-Proline + NAD+ <=> (S)-1-Pyrroline-5-carboxylate + NADH + H+ (R01248, EC 1.5.1.2). Catalysed by pyrroline-5-carboxylate reductase: proC (MVF96_04665).
- L-Proline <=> (S)-1-Pyrroline-5-carboxylate. L-Proline + NADP+ <=> (S)-1-Pyrroline-5-carboxylate + NADPH + H+ (R01251, EC 1.5.1.2). Catalysed by pyrroline-5-carboxylate reductase: proC.
- L-Proline <=> (S)-1-Pyrroline-5-carboxylate. L-Proline + Quinone <=> (S)-1-Pyrroline-5-carboxylate + Hydroquinone (R01253, EC 1.5.5.2). Catalysed by proline dehydrogenase: MVF96_06535, MVF96_21095.
- ATP + Glycerol <=> ADP + sn-Glycerol 3-phosphate (R00847, EC 2.7.1.30). Catalysed by glycerol kinase: glpK (MVF96_08650).
- Links sn-Glycerol 3-phosphate and Glycerol. sn-Glycerol 3-phosphate + H2O <=> Glycerol + Orthophosphate (R00841, EC 3.1.3.21). Catalysed by glycerol-1-phosphatase: MVF96_14075.
- Links 1-Acylglycerol and Glycerol. 1-Acylglycerol + H2O <=> Glycerol + Fatty acid (R01351, EC 3.1.1.23). Catalysed by acylglycerol lipase: MVF96_07785.
- Links D-Glyceraldehyde and D-Glycerate. D-Glyceraldehyde + NAD+ + H2O <=> D-Glycerate + NADH + H+ (R01752, EC 1.2.1.3). Catalysed by aldehyde dehydrogenase (NAD+): MVF96_04450, MVF96_07810, MVF96_18760, MVF96_20635.
- CDP-diacylglycerol <=> Phosphatidylserine. CDP-diacylglycerol + L-Serine <=> CMP + Phosphatidylserine (R01800, EC 2.7.8.8). Catalysed by CDP-diacylglycerol---serine O-phosphatidyltransferase: MVF96_03235.
- Phosphatidylserine <=> Phosphatidylethanolamine. Phosphatidylserine <=> Phosphatidylethanolamine + CO2 (R02055, EC 4.1.1.65). Catalysed by phosphatidylserine decarboxylase: MVF96_03240.
- Phosphatidate <=> CDP-diacylglycerol. CTP + Phosphatidate <=> Diphosphate + CDP-diacylglycerol (R01799, EC 2.7.7.41). Catalysed by phosphatidate cytidylyltransferase: MVF96_10355.
- Phosphatidate <=> 1-Acyl-sn-glycerol 3-phosphate. Phosphatidate + CoA <=> 1-Acyl-sn-glycerol 3-phosphate + Acyl-CoA (R02241, EC 2.3.1.51). Catalysed by 1-acyl-sn-glycerol-3-phosphate acyltransferase: MVF96_15045.
- 1,2-Diacyl-sn-glycerol <=> Phosphatidate. ATP + 1,2-Diacyl-sn-glycerol <=> ADP + Phosphatidate (R02240, EC 2.7.1.107). Catalysed by diacylglycerol kinase (ATP): MVF96_23710.
- Links Triacylglycerol and 1,2-Diacyl-sn-glycerol. Triacylglycerol + CoA <=> 1,2-Diacyl-sn-glycerol + Acyl-CoA (R02251, EC 2.3.1.20). Catalysed by wax synthase / diacylglycerol O-acyltransferase: MVF96_03080, MVF96_17725, MVF96_18820, MVF96_19080, MVF96_21290, MVF96_22850; diacylglycerol O-acyltransferase / trehalose O-mycolyltransferase / mycolyltransferase Ag85: MVF96_01570, MVF96_01875, MVF96_04490, MVF96_07010, MVF96_07805, MVF96_18590, MVF96_20185, MVF96_22525.
- ADP <=> ATP. ATP + NDP <=> ADP + Nucleoside triphosphate (R00331, EC 2.7.4.6). Catalysed by nucleoside-diphosphate kinase: ndk (MVF96_10095).
- L-Ornithine <=> L-Glutamate 5-semialdehyde. L-Ornithine + 2-Oxoglutarate <=> L-Glutamate 5-semialdehyde + L-Glutamate (R00667, EC 2.6.1.13). Catalysed by ornithine--oxo-acid transaminase: rocD (MVF96_08045).
- L-Glutamate 5-semialdehyde <=> L-Glutamyl 5-phosphate. L-Glutamate 5-semialdehyde + Orthophosphate + NADP+ <=> L-Glutamyl 5-phosphate + NADPH + H+ (R03313, EC 1.2.1.41). Catalysed by glutamate-5-semialdehyde dehydrogenase: MVF96_15925.
- N-Acetyl-L-glutamate 5-semialdehyde <=> N-Acetyl-L-glutamate 5-phosphate. N-Acetyl-L-glutamate 5-semialdehyde + Orthophosphate + NADP+ <=> N-Acetyl-L-glutamate 5-phosphate + NADPH + H+ (R03443, EC 1.2.1.38). Catalysed by N-acetyl-gamma-glutamyl-phosphate reductase: argC (MVF96_14145).
- S-Adenosylmethioninamine + Putrescine <=> Spermidine. S-Adenosylmethioninamine + Putrescine <=> 5'-Methylthioadenosine + Spermidine (R01920, EC 2.5.1.16). Catalysed by spermidine synthase: MVF96_03335.
- sn-Glycerol 3-phosphate <=> Glycerone phosphate. sn-Glycerol 3-phosphate + NAD+ <=> Glycerone phosphate + NADH + H+ (R00842, EC 1.1.1.94). Catalysed by glycerol-3-phosphate dehydrogenase (NAD(P)+): MVF96_16005.
